One subsystem of AGORA2 Escherichia coli Nissle 1917, a genome-scale metabolic model of Escherichia coli Nissle 1917, version 2.01: 571 reactions and 117 genes.

1. Demand for ATP, Cytosolic
   ATP + Water → ADP + proton + hydrogenphosphate  (cytosol)
   MetaNetX MNXR892

2. DNA replication
   → DNA replication  (cytosol)
   Genes: unknown gene and (ECOLIN_RS07675 or WP_001304419.1) and ECOLIN_RS02795 and ECOLIN_RS17490 and unknown gene and ECOLIN_RS21885 and unknown genes and ECOLIN_RS06345 and unknown gene and (WP_001281253.1 or ECOLIN_RS13015) and unknown gene and ECOLIN_RS03485 and unknown gene and (ECOLIN_RS22705 or ECOLIN_RS22655 or ECOLIN_RS22680) and ECOLIN_RS23490 and (WP_001298010.1 or ECOLIN_RS21305) and unknown gene and ECOLIN_RS13855 and ECOLIN_RS01000 and ECOLIN_RS17405 and (WP_000761839.1 or ECOLIN_RS17700 or WP_000918851.1) and ECOLIN_RS21315

3. Protein biosynthesis
   → Protein biosynthesis  (cytosol)
   Genes: ECOLIN_RS00115 and unknown genes and ECOLIN_RS20360 and ECOLIN_RS10390 and ECOLIN_RS19145 and unknown gene and ECOLIN_RS21325 and ECOLIN_RS03050 and ECOLIN_RS04925 and ECOLIN_RS03495 and ECOLIN_RS09575 and (ECOLIN_RS01925 or ECOLIN_RS22660 or ECOLIN_RS22710 or ECOLIN_RS22685) and ECOLIN_RS24685 and ECOLIN_RS14285 and ECOLIN_RS22990 and (ECOLIN_RS18870 or WP_000004425.1) and ECOLIN_RS12395 and ECOLIN_RS23000 and ECOLIN_RS14730 and ECOLIN_RS24390 and ECOLIN_RS18905 and ECOLIN_RS09135 and ECOLIN_RS18530 and unknown gene and (ECOLIN_RS16105 or ECOLIN_RS23895) and ECOLIN_RS18995 and ECOLIN_RS19015 and ECOLIN_RS09590 and ECOLIN_RS18920 and ECOLIN_RS18955 and unknown gene and ECOLIN_RS18915 and ECOLIN_RS18950 and ECOLIN_RS19140 and ECOLIN_RS00925 and ECOLIN_RS18925 and ECOLIN_RS19020 and ECOLIN_RS19030 and ECOLIN_RS09600 and ECOLIN_RS18960 and ECOLIN_RS24375 and ECOLIN_RS20355 and ECOLIN_RS17695 and ECOLIN_RS18525 and (ECOLIN_RS01920 or ECOLIN_RS18930) and ECOLIN_RS19035 and ECOLIN_RS09585 and ECOLIN_RS20720 and ECOLIN_RS18345 and ECOLIN_RS19025 and ECOLIN_RS19010 and ECOLIN_RS18980 and ECOLIN_RS18975 and ECOLIN_RS19005 and ECOLIN_RS18340 and (ECOLIN_RS13790 or ECOLIN_RS26620) and ECOLIN_RS18985 and ECOLIN_RS01020 and ECOLIN_RS19040 and ECOLIN_RS06295 and ECOLIN_RS18990 and ECOLIN_RS24385 and ECOLIN_RS18180 and ECOLIN_RS20725 and ECOLIN_RS04750 and ECOLIN_RS10725 and ECOLIN_RS19000 and unknown gene and ECOLIN_RS00130 and ECOLIN_RS19335 and ECOLIN_RS18965 and ECOLIN_RS18945 and ECOLIN_RS18970 and ECOLIN_RS18940 and ECOLIN_RS22995 and ECOLIN_RS14745

4. RNA transcription
   → RNA transcription  (cytosol)
   Genes: unknown genes and ECOLIN_RS23010 and unknown gene and ECOLIN_RS14530 and unknown gene and ECOLIN_RS23005 and (WP_000239730.1 or ECOLIN_RS21330) and (ECOLIN_RS18240 or WP_001031057.1_C or WP_001031057.1_D or ECOLIN_RS18220 or WP_001031057.1_B or ECOLIN_RS18200 or WP_001031057.1_A or ECOLIN_RS18260) and ECOLIN_RS13465 and ECOLIN_RS18910 and ECOLIN_RS17650 and ECOLIN_RS14735

Boundary reactions, cytosol, leaves the system: 4-Hydroxy-benzyl alcohol; 5-deoxyribose; 5-Methylthio-D-ribose; S-Adenosyl-4-methylthio-2-oxobutanoate; glycolaldehyde; Hydroquinone; Sodium; Biotin; 5-Deoxyadenosine; glycine betaine; KDO(2)-lipid IV(A) with laurate; [ThiS protein].

Boundary reactions, cytosol, both ways: 4,5-dihydroxy-2,3-pentanedione; Produced biomass; 5,6-Dimethylbenzimidazole; Sulfur; Thiocarboxy-[ThiS protein].

Boundary reactions, extracellular space, both ways: 1,5-Diaminopentane; 1-hydroxy S-ibuprofen; 1-hydroxy S-ibuprofen-glucuronide; 1-OH-midazolam-glucuronide; 1-OH-midazolam; 2-Dehydro-3-deoxy-D-gluconate; 2-Demethylmenaquinone 8; 2-hydroxy-atorvastatin-acid / ortho-hydroxy-atorvastatin acid; 2-hydroxy-atorvastatin-acyl-glucuronide; 2-hydroxy-atorvastatin-lactone / ortho-hydroxy-atorvastatin lactone; 2-hydroxy-atorvastatin-lactone-glucuronide; 2-hydroxy-S-ibuprofen; 2-hydroxy S-ibuprofen-glucuronide; 2-Hydroxyphenylacetate; 2-Oxobutanoate; 2-Hydroxycarbamazepine; 2-Hydroxy Carbamazepine Glucuronide; 2-Hydroxymetronidazole; 2-Hydroxymetronidazole Glucuronide; 3-hydroxy S-ibuprofen; 3-hydroxy S-ibuprofen-glucuronide; 3-methoxy-acetaminophen; 3-Hydroxycarbamazepine; 3-Hydroxy Carbamazepine Glucuronide; 3-Hydroxydesloratadine; 3-Hydroxydesloratadine Glucuronide; 3-Hydroxy N-Desethylamiodarone (3-Hydroxy_MDEA) (M8); 3-Hydroxy N-Desethylamiodarone Glucuronide (3-Hydroxy_MDEA_Glc) (M15); 3-Hydroxymorphinan; 3-Hydroxymorphinan O-Glucuronide; 4-Aminobutanoate; 4-Aminobenzoate; 4-Dehydroxytempol; 4-Dehydroxytempol 1-O-Glucuronide; 4-OH-midazolam-glucuronide; 4-Hydroxydiclofenac; 4-Hydroxydiclofenac Glucuronide; 4-Hydroxybenzyl Ketoprofen; 4-Hydroxybenzyl Ketoprofen Glucuronide; 4-Hydroxy Levamisole (M1); 4-Hydroxy Levamisole Glucuronide; 4-Hydroxymethamphetamine; 4-Hydroxymethamphetamine Glucuronide; 4-Hydroxypropanolol; 4-Hydroxypropranolol Glucuronide; 4-Hydroxytriazolam; 4-Hydroxy Triazolam Glucuronide; 4-Hydroxyvoriconazole; 4-Hydroxyvoriconazole Glucuronide; 4-OH-midazolam; 5-Aminosalicylic Acid (Mesalamine); 5-Fluorouracil; 5-Methyltetrahydrofolate; 5-Hydroxy-Sulfapyridine; 5-Hydroxy-Sulfapyridine-O-Glucuronide; 5-hydroxy-fluvastatin; 5-hydroxy-fluvastatin-glucuronide; 6-beta-OH-gliclazide; 6-beta-OH-gliclazide-glucuronide; 6-hydroxy-fluvastatin; 6-hydroxy-fluvastatin-glucuronide; 7-beta-OH-gliclazide; 7-beta-OH-gliclazide-glucuronide; 7-Dehydrochenodeoxycholate; 3alpha,12alpha-Dihydroxy-7-oxo-5beta-cholanate; 7-hydroxy-Efavirenz; 7-hydroxy-Efavirenz Glucuronide; 8,14-Dihydroxyefavirenz; 8,14-Dihydroxyefavirenz Glucuronide; 8-hydroxy-Efavirenz; 8-hydroxy-Efavirenz Glucuronide; chenodeoxycholate; L-cysteate(1-); N-Hydroxylated Phenacetin; N-Hydroxylated Phenacetin Glucuronide; R-6-Hydroxywarfarin; R-6-Hydroxywarfarin Glucuronate; R-7-Hydroxywarfarin; R-7-Hydroxy Warfarin Glucuronate; R-8-Hydroxywarfarin; R-8-Hydroxywarfarin Glucuronate; S-4-Hydroxywarfarin; S-4-Hydroxywarfarin Glucuronate; S-6-Hydroxywarfarin; S-6-Hydroxywarfarin Glucuronate; Acetate; N-Acetyl-5-Aminosalicylic Acid; Acetyl 4-Aminobenzoylglycine; Acetyl 4-Aminobenzoylglycine Glucuronide; Acetoacetate; Acetaldehyde; N-acetyl-D-glucosamine; N-Acetylisoniazid; acetaminophen/ paracetamol; Acetaminophen Glucuronide; Acetaminophen glucuronide; Adenosine; Adenosylcobalamin; 2-Oxoglutarate; D-alanine; L-alanine; L-alanyl-L-aspartate; L-alanyl-L-glutamine; L-alanyl-L-glutamate; L-alanylglycine; L-alanyl-L-histidine; L-alanyl-L-leucine; L-alanyl-L-threonine; Allantoin; 4-Hydroxyalprazolam; 4-Hydroxyalprazolam Glucuronide; Alpha-Hydroxyalprazolam; Alpha-Hydroxyalprazolam Glucuronide; Desmethylalfentanil (AM14); Desmethylalfentanil Glucuronide (AM14 Glucuronide); AM1c (cyclosporine); AM1c-glucuronide (cyclosporine); N-(4-Hydroxyphenyl)Propanamide (AM5); N-(4-Hydroxyphenyl)Propanamide Glucuronide (AM5 Glucuronide); Desmethylnoralfentanil (AM6); Desmethylnoralfentanil Glucuronide (AM6 Glucuronide); Amiodarone; Carboxylamiodarone (M12); Carboxylamiodarone Glucuronide (M19); Amiodarone Glucuronide (M16); 4-Aminobenzoylglycine; 4-Aminobenzoylglycine Glucuronide; Oxidation Product Of M3 M6; Amantadine M6 Glucuronide; L-arabinose; Arbutin; L-arginine; L-asparagine; L-aspartate; atorvastatin-acid; atorvastatin-acyl-glucuronide / G2; atorvastatin-ether-glucuronide -G1; atorvastatin-lactone; atorvastatin-lactone-ether-glucuronide / G3; (Bis-(P-Hydroxyphenyl)-Pyridyl-2-Methane; Bis-(P-Hydroxy-Phenyl)-Pyridyl-2-Methane Glucuronide; BILR 355; BILR M10; BILR M12; BILR M14; BILR M15; BILR M16; BILR M7; Bosentan; Bosentan Glucuronide.

Boundary reactions, extracellular space, both ways: Biotin; Butyrate; butanesulfonate; benzoate; Benzoic Acid Glucuronide; Benzamide; calcium(2+); S-carboxy ibuprofen; S-carboxy ibuprofen glucuronide; Cob(I)alamin; Cob(II)alamin; Carbamazepine; Carbamazepine Glucuronide; Cadmium; CD6168; CD6168 Glucuronide; cellobiose; L-cysteinylglycine; Chloramphenicol; Chloramphenicol 3-Glucuronide; Choline; Cholate; Citrate; Chloride; Celecoxib; Carboxycelecoxib; Carboxycelecoxib Glucuronide; Celecoxib Glucuronide; Clopidogrel Carboxylic Acid; Clopidogrel Acyl-Beta-D-Glucuronide; Carbon dioxide; Co2+; L-Carnitine; cerivastatin-M1; cerivastatin-M23; cytosine; crotonobetaine; Cu2+; cerivastatin-M1-glucuronide; cerivastatin-M23-glucuronide; Cytidine; Deaminated Amiodarone (M5); Deaminated Amiodarone Glucuronide (M14); 2-deoxyadenosine; Diclofenac; Diclofenac Acyl Glucuronide; deoxycholic acid; Deoxycytidine; Di-N-Desethylamiodarone (DDEA); Di-N-Desethylamiodarone Glucuronide Conjugate (DDEA_Glc); Desmethylastemizole; Desmethylastemozole Glucuronide; Gemcitabine; 2,2-Difluorodeoxyuridine; glycochenodeoxycholate; Deoxyguanosine; 5,6-Dihydro-5-fluorouracil; Digoxin; Digoxin 16-Glucuronide; Deoxyinosine; Deleobuvir; Deleobuvir Glucuronide; Dimethylamine; Dimethyl sulfide; Dimethyl sulfoxide; 5-O-Desmethyl Donepezil; 6-O-Desmethyldonepezil; Donepezil Metabolite M11; Donepezil Metabolite M12; Donepezil Metabolite M13; Donepezil Metabolite M14; Donepezil Metabolite M9; Etravarine Dihydroxylated (M4, M5, M6); Etravarine Dihydroxylated Glucuronide; Dihydroxyvoriconazole; Dihydroxyvoriconazole Glucuronide; 2-deoxy-D-ribose; Deoxyuridine; Dextrorphan; Dextrorphan O-Glucuronide; Efavirenz; Efavirenz Glucuronide; Eltrombopag; Eltrombopag Glucuronide (M2); Eltrombopag M3 (Glucuronide Conjugate); Eltrombopag M4 (Glucuronide Conjugate); Estradiol c; 17beta-estradiol 3-glucosiduronic acid; Estriol c; 16-Glucuronide-estriol; Estrone cytosol; estrone 3-glucosiduronic acid; Ethanolamine; ethanesulfonate; Ethanol; Ezetimibe; Ezetimibe Glucuronide; formaldehyde; 5-Fluorocytosine; Fe2+; Fe3+; Ferrichrome; Folate; Formate; D-Fructose; D-Fructuronate; L-Fucose 1-phosphate; Fumarate; fluvastatin; fluvstatin-glucuronide; des-isopropyl-dihydro-fluvastatin-tetranor; des-isopropyl-dihydro-fluvastatin-tetranor-glucuronide; D-Glucose 6-phosphate; D-Galactose; D-Galactarate; D-Galactonate; galactitol; D-Galacturonate; D-Glucosamine; gamma-butyrobetaine; glycocholate; glucuronide-conjugate of 3-methoxy-acetaminophen; D-glucose; D-gluconate; D-glucarate(2-); D-glucuronate; L-glutamine; Galantamine; Galantamine Glucuronide; L-glutamate; Glycine; Glycyl-L-asparagine; Glycyl-L-aspartate; glycine betaine; Glycerol; Glycerol 3-phosphate; glycolate; Gly-Cys; Glycyl-L-glutamine; Glycyl-L-glutamate; Glycylleucine; Glycyl-L-methionine; Glycylphenylalanine; Glycylproline; Glycyl-L-tyrosine; Gemfibrozil; Gemfibrozil 1-O-Beta-Glucuronide; Gemfibrozil M1 (4-Ring Hydroxylated Metabolite); Gemfibrozil M2 (Benzyl Alcohol Metabolite); Gemfibrozil M3 (Benzoic Acid Metabolite).

Boundary reactions, extracellular space, both ways: M3 Glucuronide; M2 Glucuronide; M1 Glucuronide; Guanosine; glucuronide-thiomethyl-acetaminophen conjugate; proton; Hydrogen; Water; Hexadecanoate (n-C16:0); hexanesulfonate; Hg2+; L-histidine; Hesperetin; Hesperetin 3,7-Diglucuronide; Hesperetin 3-O-Glucuronide (Aglycone Of Hesperidin); Hesperetin 3-O-Sulfate; Hesperetin 3-O-Glucuronide 7-Sulfate; Hesperetin 7-O-Glucuronide (Aglycone Of Hesperidin); Hesperetin 7-O-Sulfate; Hesperetin 7-O-Glucuronide 3-Sulfate; Hypoxanthine; ibuprofen-S; ibuprofen acyl glucuronide; L-Idonate; L-isoleucine; Indomethacin; Indomethacin Glucuronide; indole-3-acetate; Indole; Inosine; Indinavir; Indanyl Glucuronide M1; Isethionic acid; Isoniazid; Isosorbide 5-Mononitrate; Isosorbide 5-Mononitrate 2-Beta-D-Glucuronide; potassium; Ketoprofen (2-(3-Benzoylphenyl)Propionic Acid); Ketoprofen Glucuronide; D-lactate; L-lactate; Lactulose; Lactose; L-leucine; Losartan-E3174/ losartan-M6; Losartan; Losartan-N1-glucuronide; Losartan-M4 (glucuronide derivative); Losartan-N2-glucuronide / Losartan-M7; L-lysine; L-malate; Maltose; Maltohexaose; maltotriose; D-Mannose; D-Mannose 6-phosphate; mannotriose (beta-1,4); Midazolam; Midazolam Glucuronide; Midazolam-Glucuronide; methanol; D-Methionine; L-methionine; L-methionyl-L-alanine; L-methionine-R-sulfoxide; L-Methionine Sulfoxide; magnesium; Misonidazole; Misonidazole Glucuronide; Mn2+; D-Mannitol; 3-(n-Morpholino)Propanesulfonic Acid; Menaquinone 7; Menaquinone 8; Morphine; Morphine 3-Glucuronide; Morphine 6-Glucuronide; methanesulfonate; Metronidazole; Metronidazole Beta-D-Glucuronide; Sodium; Nicotinate; Nicotinamide; Ammonium; NMN; Nitrite; Nitrate; Nisoldipine (M5); Nisoldipine (M5) Glucuronide; Norverapamil; Norverapamil Glucuronide; O2; octadecanoate (n-C18:0); O-Desmethylepigalantamine; O-Desmethylepigalantamine Glucuronide; O-Desmethylgalantamine; O-Desmethylgalantamine Glucuronide; Etravarine Monohydroxylated (M1, M2, M3); Etravarine Monohydroxylated Glucuronide (M7); P-Hydroxyphenobarbital; Phenobarbital O-Glucuronide; Ornithine; oxalate(2-); phenylacetate; Lead; p-Cresol; L-phenylalanine; Protoheme; p-hydroxyphenylpropionic acid; 3-(3-Hydroxyphenyl)Propionate Glucuronide; Phenacetin Glucuronide; hydrogenphosphate; Pimelate; (R)-Pantothenate; Propionate; Diphosphate; Phenylpropanoate; L-proline; Probenecid; Probenecid Acyl Beta-D-Glucuronide; Prontosil; Prontosil Glucuronide; Propranolol; Propranolol Glucuronide; Paroxetine Mi; Paroxetine Mii; Paroxetine Mii Glucuronide; Paroxetine Mi Glucuronide; Putrescine; pitavastatin; pitavastatin-glucuronide; pravastatin; pravastatin glucuronide; Pyridoxamine; Pyridoxal; Pyridoxine; R406; Lactam N-Glucuronide Of R406; R529; Glucuronide R529; R788 (Fostamatinib); Regorafenib; regorafenib-N-ß-glucuronide; Repaglinide; Repaglinide Acyl-Beta-D-Glucuronide; D-ribose; Riboflavin; L-Rhamnose; SKF 104557 (N-Despropyl Ropinirole); SKF 104557 Carbamyl Glucuronide.

Boundary reactions, extracellular space, both ways: SKF 96990; SKF 96990 Glucuronide; Hydroxy Ropinirole; SKF 89124 Glucuronide; rosuvastatin; rosuvastatin-glucuronide; Salicin; Sb-611855 (Intermediate Of M3); Sb_Y (Intermediate Of M4); D-glucitol; SCH 488128; SCH 57871; SCH 57871 Glucuronide; selenate; selenite; D-serine; L-serine; Nw 1689 (N-Dealkylated Safinamide); Nw 1689 Acyl Glucuronide; Sulfathiazole; Sulfathiazole Glucuronide; Siroheme; simvastatin-acyl-glucuronide; 2-Sulfamoylacetylphenol; 2-Sulfamoylacetylphenol Glucuronide; simvastatin dihydroxy acid form; SN-38; SN38 glucuronide; sulfate; Spermidine; Sulfinpyrazone; Sulfinpyrazone Glucuronide; Sulfinpyrazone Sulfone; Sulfinpyrazone Sulfone Glucuronide; Sitagliptin; Sitagliptin M3 (Ether Glucuronide Conjugate Of A Hydroxylated Derivative); Sitagliptin M4 (N-Carbomyl Glucuronide Conjugate); Stachyose; Succinate; Sucrose; sulfoacetate; D-Tagaturonate; N-(2-Methyl-3-Chlorophenyl)-Anthranilic Acid; Taurine; taurocholate; taurochenodeoxycholate; Taurodeoxycholic acid; Troglitazone; Troglitazone Glucuronide; 5,6,7,8-Tetrahydrofolate; Thiamin; L-threonine; thiomethyl-sulphoxide-conjugate-acetaminophen; Thymidine; Tolfenamic Acid; Tolfenamic Acid 1A; Tolfenamic Acid 1B; Tolfenamic Acid 1X; Tolfenamic Acid 2; Tolfenamic Acid 2A; Tolfenamic Acid 3; Tolfenamic Acid 4; N-(2-Hydroxymethyl-3-Chlorophenyl)-Anthranilic Acid; N-(2-Hydroxymethyl-3-Chloro-4-Hydroxyphenyl)-Anthranilic Acid; N-(2-Formyl-3-Chlorophenyl) Anthranilic Acid; N-(2-Methyl-3- Chloro-4-Hydroxyphenyl)-Anthranilic Acid; Tolfenamic Acid M4A; N-(2-Methyl-3-Chloro-5-Hydroxyphenyl)-Anthranilic Acid; Tolfenamic Acid M5A; Tolfenamic Acid M5B; N-(2-Carboxy-3-Chlorophenyl)-Anthranilic Acid; N-(2-Methyl-3-Chloro-4-Metoxyphenyl)-Anthranilic Acid; Telmisartan; Telmisartan Glucuronide; trimethylamine; thiomethyl-conjugate-acetaminophen; Trimethylamine N-oxide; Tolcapone; Tolcapone N-Acetyl Amino Metabolite; Tolcapone N-Acetyl Amino Glucuronide; Tolcapone Amine Derivative; Tolcapone Amine Glucuronide; Tolcapone 3-Beta-D-Glucuronide; Tempol 1-O-Glucuronide And 4-O-Glucoside; Tempol 4-O-Glucoside; Tempol 4-O-Glucuronide; Tempol Hydroxylamine; Trehalose; L-tryptophan; thiomethyl-sulphoxide-acetaminophen-glucuronide; thiosulfate(2-); tetradecanoate (n-C14:0); L-tyrosine; uracil; Uridine; L-valine; Xanthine; xanthosine; aldehydo-D-xylose; Zinc.

Subsystem: Exchange/demand reaction